Fatty acid degradation - atc
KEGG pathway atc00071
Organism: atc
Derived from the reference map by orthology, which does not show that the pathway is active here.
Only part of this genome's gene assignments is listed here.
Class: Metabolism > Lipid metabolism

[Reactions]
* 3-Oxohexanoyl-CoA <=> Butanoyl-CoA + Acetyl-CoA. Acetyl-CoA + Butanoyl-CoA <=> CoA + 3-Oxohexanoyl-CoA (R01177, EC 2.3.1.9). Catalysed by acetyl-CoA C-acetyltransferase: AGR_C_5022, AGR_L_2713.
* Acetoacetyl-CoA <=> Acetyl-CoA. 2 Acetyl-CoA <=> CoA + Acetoacetyl-CoA (R00238, EC 2.3.1.9). Catalysed by acetyl-CoA C-acetyltransferase: AGR_C_5022, AGR_L_2713.
* Primary alcohol <=> Aldehyde. Primary alcohol + NAD+ <=> Aldehyde + NADH + H+ (R00623, EC 1.1.1.1). Catalysed by S-(hydroxymethyl)glutathione dehydrogenase / alcohol dehydrogenase: AGR_C_3072.
* Aldehyde <=> Fatty acid. Aldehyde + NAD+ + H2O <=> Fatty acid + NADH + H+ (R00631, EC 1.2.1.3). Catalysed by aldehyde dehydrogenase (NAD+): AGR_L_1241, AGR_L_1402, AGR_L_1806, AGR_L_2842, AGR_L_75, AGR_pAT_320.
